Pentose phosphate pathway in Actinobacillus pleuropneumoniae serotype 7 (strain AP76)
Subsystem of Path2Models BMID000000140606, a genome-scale metabolic model of Actinobacillus pleuropneumoniae serotype 7 (strain AP76). It holds 24 reactions and 39 genes.
The model assigns no subsystems; reactions are grouped by the KEGG pathway of their KEGG reaction, so a group may be only a fragment of its pathway. Arrows are two-way because the pipeline did not curate directions.

reaction | equation | compartment | EC | gene rule | PMID
D-fructose-1,6-bisphosphate D-glyceraldehyde-3-phosphate-lyase (glycerone-phosphate-forming) | D-fructofuranose 1,6-bisphosphate(4-) <=> D-glyceraldehyde 3-phosphate + glycerone phosphate | intracellular | 4.1.2.13 | APP7_1299 or MetaCyc_GJI0_1325_MONOMER | -
2-dehydro-3-deoxy-D-gluconate-6-phosphate D-glyceraldehyde-3-phosphate-lyase | pyruvate + D-glyceraldehyde 3-phosphate <=> 2-dehydro-3-deoxy-6-phosphonato-D-gluconate(3-) | intracellular | 4.1.2.-, 4.1.2.14 | APP7_1075 or MetaCyc_GJI0_1097_MONOMER | -
ATP:2-dehydro-3-deoxy-D-gluconate 6-phosphotransferase | H(+) + 2-dehydro-3-deoxy-6-phosphonato-D-gluconate(3-) + ADP <=> ATP + 2-dehydro-3-deoxy-D-gluconate | intracellular | 2.7.1.45 | APP7_1076 or MetaCyc_GJI0_1098_MONOMER | -
6-Phospho-D-gluconate hydro-lyase(2-dehydro-3-deoxy-6-phospho-D-gluconate-forming) | H2O + 2-dehydro-3-deoxy-6-phosphonato-D-gluconate(3-) <=> 6-phosphonatooxy-D-gluconate | intracellular | 4.2.1.12 | MetaCyc_GJI0_101_MONOMER | -
6-phospho-D-gluconate:NADP+ 2-oxidoreductase (decarboxylating) | CO(2) + D-ribulose 5-phosphate(2-) + NADPH <=> 6-phosphonatooxy-D-gluconate + NADP(+) | intracellular | 1.1.1.-, 1.1.1.44 | APP7_1357 or MetaCyc_GJI0_1390_MONOMER | -
6-Phospho-D-glucono-1,5-lactone lactonohydrolase | H2O + 6-O-phosphono-D-glucono-1,5-lactone <=> H(+) + 6-phosphonatooxy-D-gluconate | intracellular | 3.1.1.31 | APP7_1361 or MetaCyc_GJI0_1394_MONOMER | -
ATP:D-Gluconate 6-phosphotransferase | H(+) + 6-phosphonatooxy-D-gluconate + ADP <=> ATP + D-gluconate | intracellular | 2.7.1.12 | APP7_1726 or MetaCyc_GJI0_1790_MONOMER | -
D-Glucono-1,5-lactone lactonohydrolase | H2O + D-glucono-1,5-lactone <=> H(+) + D-gluconate | intracellular | 3.1.1.17 | APP7_1627 | -
D-glucose-6-phosphate:NADP+ 1-oxidoreductase | H(+) + 6-O-phosphono-D-glucono-1,5-lactone + NADPH <=> NADP(+) + beta-D-glucose 6-phosphate(2-) | intracellular | 1.1.1.49 | APP7_1362 or MetaCyc_GJI0_1395_MONOMER | -
alpha-D-Glucose 6-phosphate ketol-isomerase | alpha-D-glucose 6-phosphate(2-) <=> beta-D-glucose 6-phosphate(2-) | intracellular | 5.1.3.15, 5.3.1.9 | APP7_1195 or APP7_2008 | -
2-deoxy-D-ribose-5-phosphate acetaldehyde-lyase (D-glyceraldehyde-3-phosphate-forming) | D-glyceraldehyde 3-phosphate + acetaldehyde <=> 2-deoxy-D-ribofuranose 5-phosphate(2-) | intracellular | 4.1.2.4 | APP7_1072 or MetaCyc_GJI0_1094_MONOMER | -
R02750 | H(+) + 2-deoxy-D-ribofuranose 5-phosphate(2-) + ADP <=> ATP + Deoxyribose | intracellular | 2.7.1.15 | APP7_1733 | -
2-deoxy-D-ribose 1-phosphate 1,5-phosphomutase | 2-deoxy-alpha-D-ribose 1-phosphate(2-) <=> 2-deoxy-D-ribofuranose 5-phosphate(2-) | intracellular | 5.4.2.7 | MetaCyc_GJI0_649_MONOMER | -
Sedoheptulose-7-phosphate:D-glyceraldehyde-3-phosphate glycolaldehyde transferase | sedoheptulose 7-phosphate(2-) + D-glyceraldehyde 3-phosphate <=> D-xylulose 5-phosphate(2-) + D-ribose 5-phosphate | intracellular | 2.2.1.1 | APP7_1039 or MetaCyc_GJI0_1061_MONOMER | -
ATP:D-ribose-5-phosphate diphosphotransferase | H(+) + AMP + 5-phosphoribosyl diphosphate <=> ATP + D-ribose 5-phosphate | intracellular | 2.7.6.1 | APP7_0836 or MetaCyc_GJI0_854_MONOMER | -
ATP:D-ribose 5-phosphotransferase | H(+) + ADP + D-ribose 5-phosphate <=> ATP + beta-D-ribose | intracellular | 2.7.1.15 | APP7_1733 | -
D-ribose-5-phosphate aldose-ketose-isomerase | D-ribulose 5-phosphate(2-) <=> D-ribose 5-phosphate | intracellular | 5.3.1.20, 5.3.1.6 | APP7_1458 or MetaCyc_GJI0_1503_MONOMER | -
D-Ribulose-5-phosphate 3-epimerase | D-xylulose 5-phosphate(2-) <=> D-ribulose 5-phosphate(2-) | intracellular | 5.1.3.1 | APP7_1906 or MetaCyc_GJI0_1978_MONOMER | -
D-Fructose 6-phosphate:D-glyceraldehyde-3-phosphate glycolaldehyde transferase | D-xylulose 5-phosphate(2-) + D-erythrose 4-phosphate(2-) <=> D-glyceraldehyde 3-phosphate + beta-D-fructofuranose 6-phosphate(2-) | intracellular | 2.2.1.1 | APP7_1039 or MetaCyc_GJI0_1061_MONOMER | -
sedoheptulose-7-phosphate:D-glyceraldehyde-3-phosphate glyceronetransferase | D-erythrose 4-phosphate(2-) + beta-D-fructofuranose 6-phosphate(2-) <=> sedoheptulose 7-phosphate(2-) + D-glyceraldehyde 3-phosphate | intracellular | 2.2.1.2 | APP7_0062 or MetaCyc_GJI0_62_MONOMER | -
ATP:D-fructose-6-phosphate 1-phosphotransferase | H(+) + D-fructofuranose 1,6-bisphosphate(4-) + ADP <=> ATP + beta-D-fructofuranose 6-phosphate(2-) | intracellular | 2.7.1.11 | APP7_1182 or APP7_0670 or APP7_1455 or MetaCyc_GJI0_1204_MONOMER | -
D-Fructose-1,6-bisphosphate 1-phosphohydrolase | H2O + D-fructofuranose 1,6-bisphosphate(4-) <=> beta-D-fructofuranose 6-phosphate(2-) + phosphate | intracellular | 3.1.3.11 | APP7_0670 or APP7_1455 or APP7_1182 or MetaCyc_GJI0_683_MONOMER or MetaCyc_GJI0_1500_MONOMER | -
alpha-D-Glucose 6-phosphate ketol-isomerase | beta-D-fructofuranose 6-phosphate(2-) <=> alpha-D-glucose 6-phosphate(2-) | intracellular | 5.3.1.9 | APP7_1195 or MetaCyc_GJI0_1217_MONOMER | -
ADP:D-fructose-6-phosphate 1-phosphotransferase | H(+) + AMP + D-fructofuranose 1,6-bisphosphate(4-) <=> ADP + beta-D-fructofuranose 6-phosphate(2-) | intracellular | 2.7.1.146 | APP7_0670 or APP7_1182 or APP7_1455 | -

Genes: APP7_1299, MetaCyc_GJI0_1325_MONOMER, APP7_1182, APP7_0670, APP7_1455, MetaCyc_GJI0_1204_MONOMER, MetaCyc_GJI0_683_MONOMER, MetaCyc_GJI0_1500_MONOMER, APP7_1195, MetaCyc_GJI0_1217_MONOMER, APP7_2008, APP7_1075, MetaCyc_GJI0_1097_MONOMER, APP7_1733, APP7_1072, MetaCyc_GJI0_1094_MONOMER, APP7_0836, MetaCyc_GJI0_854_MONOMER, APP7_1039, MetaCyc_GJI0_1061_MONOMER, APP7_1458, MetaCyc_GJI0_1503_MONOMER, APP7_1906, MetaCyc_GJI0_1978_MONOMER, APP7_1357, MetaCyc_GJI0_1390_MONOMER, APP7_1361, MetaCyc_GJI0_1394_MONOMER, APP7_1362, MetaCyc_GJI0_1395_MONOMER, APP7_1076, MetaCyc_GJI0_1098_MONOMER, APP7_1726, MetaCyc_GJI0_1790_MONOMER, APP7_1627, APP7_0062, MetaCyc_GJI0_62_MONOMER, MetaCyc_GJI0_649_MONOMER, MetaCyc_GJI0_101_MONOMER